Organism: Homo sapiens
Category: Metabolic

Description:
A triglyceride (TG, triacylglycerol, TAG, or triacylglyceride) is an ester derived from glycerol and three fatty acids. Triglycerides are the main constituents of body fat in humans and other animals, as well as vegetable fat. They are also present in the blood to enable the bidirectional transference of adipose fat and blood glucose from the liver, and are a major component of human skin oils. (Wikipedia) De novo biosynthesis of triglycerides is also known as the phosphatidic acid pathway, and it is mainly associated with the liver and adipose tissue. All membrane-localized enzymes are coloured dark green in the image. First, dihydroxyacetone phosphate (or glycerone phosphate) from glycolysis is used by the cytosolic enzyme glycerol-3-phosphate dehydrogenase [NAD(+)] to synthesize sn-glycerol 3-phosphate. Second, the mitochondrial outer membrane enzyme glycerol-3-phosphate acyltransferase esterifies an acyl-group to the sn-1 position of sn-glycerol 3-phosphate to form 1-acyl-sn-glycerol 3-phosphate (lysophosphatidic acid or LPA). The next three steps are localized to the endoplasmic reticulum membrane. The enzyme 1-acyl-sn-glycerol-3-phosphate acyltransferase converts LPA into phosphatidic acid (1,2-diacyl-sn-glycerol 3-phosphate) by esterifying an acyl-group to the sn-2 position of the glycerol backbone. Next, magnesium-dependent phosphatidate phosphatase catalyzes the conversion of phosphatidic acid into diacylglycerol. Last, the enzyme diacylglycerol O-acyltransferase synthesizes triacylglycerol from diacylglycerol and a fatty acyl-CoA.

Steps:
1. NADH + Dihydroxyacetone phosphate + Hydrogen Ion => NAD + Glycerol 3-phosphate; catalysed by Glycerol-3-phosphate dehydrogenase [NAD(+)], cytoplasmic (GPD1)
2. Isoeicosanoyl-CoA + Glycerol 3-phosphate => Coenzyme A + LPA(i-20:0/0:0); catalysed by Glycerol-3-phosphate acyltransferase 1, mitochondrial (GPAM)
3. LPA(i-20:0/0:0) + Stearoyl-CoA => Coenzyme A + PA(i-20:0/18:0); catalysed by 1-acyl-sn-glycerol-3-phosphate acyltransferase alpha (AGPAT1)
4. PA(i-20:0/18:0) + Water => DG(i-20:0/18:0/0:0) + Phosphate; catalysed by Phosphatidate phosphatase LPIN1 (LPIN1)
5. Tridecanoyl-CoA + DG(i-20:0/18:0/0:0) => Coenzyme A + TG(i-20:0/18:0/13:0); catalysed by Diacylglycerol O-acyltransferase 1 (DGAT1)

Linked pathways:
Glycolysis via Dihydroxyacetone phosphate

Proteins:
Glycerol-3-phosphate acyltransferase 1, mitochondrial (GPAM, Q9HCL2); Glycerol-3-phosphate dehydrogenase [NAD(+)], cytoplasmic (GPD1, P21695); 1-acyl-sn-glycerol-3-phosphate acyltransferase alpha (AGPAT1, Q99943); Diacylglycerol O-acyltransferase 1 (DGAT1, O75907); Phosphatidate phosphatase LPIN1 (LPIN1, Q14693)

Metabolites:
Coenzyme A; DG(i-20:0/18:0/0:0); Dihydroxyacetone phosphate; Glycerol 3-phosphate; Hydrogen Ion; Isoeicosanoyl-CoA; LPA(i-20:0/0:0); NAD; NADH; PA(i-20:0/18:0); Phosphate; Stearoyl-CoA; TG(i-20:0/18:0/13:0); Tridecanoyl-CoA; Water

References:
PMID 18238778, PMID 21873652, PMID 16214399, PMID 8944226, PMID 24549054, PMID 7772607, PMID 14702039, PMID 17974005

Pathway: De Novo Triacylglycerol Biosynthesis TG(i-20:0/18:0/13:0) (SMP0040042, PW040946)